Inorganic Ion Transport and Metabolism in Achromobacter xylosoxidans
Subsystem of Achromobacter xylosoxidans GCF_001541435.1 (cristalzucsd/Achromobacter_xylosoxidans), a genome-scale metabolic model of Achromobacter xylosoxidans. It holds 78 reactions and 52 genes.
The model file names no subsystems; reactions are grouped by the subsystem or pathway that their identifiers have in BiGG, VMH, KEGG or MetaCyc, so a group may be only a fragment of its pathway.

1. Hydrogen sulfide oxidation
   2 O2 + Hydrogen sulfide -> 2 H+ + Sulfate  (cytoplasm)

2. O2 transport via diffusion (periplasm)
   O2 [periplasm] <-> O2 [cytoplasm]
   Genes: none (spontaneous)

3. NO transport (diffusion)
   Nitric oxide [periplasm] <-> Nitric oxide [cytoplasm]
   Genes: none (spontaneous)

4. Nitrious oxide transport (diffusion)
   Nitrous oxide [periplasm] <-> Nitrous oxide [cytoplasm]
   Genes: none (spontaneous)

5. Ferrichrome Fe(III)-loading reaction (spontaneous)
   Ferrichrome minus Fe(III) + Iron (Fe3+) -> Ferrichrome  (extracellular)
   Genes: none (spontaneous)

6. Aerobactin Fe-loading reaction (spontaneous)
   Aerobactin minus Fe3 + Iron (Fe3+) -> Aerobactin  (extracellular)
   Genes: none (spontaneous)

7. Ferroxamine Fe3-loading reaction (spontaneous)
   Iron (Fe3+) + Ferroxamine minus Fe(3) -> Generic ferrioxamine-Fe-III  (extracellular)
   Genes: none (spontaneous)

8. Fe(III) hydroxamate Fe-loading reaction (spontaneaous)
   Iron (Fe3+) + Fe(III)hydoxamate, unloaded -> Fe(III)hydroxamate  (extracellular)
   Genes: none (spontaneous)

9. Coprogen Fe-loading reaction (spontaneaous)
   Coprogen unloaded (no Fe(III)) + Iron (Fe3+) -> Coprogen  (extracellular)
   Genes: none (spontaneous)

10. Ammonia reversible transport (periplasm)
   Ammonium [periplasm] <-> Ammonium [cytoplasm]
   Genes: amt

11. Nitrate transport in via nitrite antiport (periplasm)
   Nitrate [periplasm] + Nitrite [cytoplasm] -> Nitrite [periplasm] + Nitrate [cytoplasm]
   Genes: G_WP_054484322__46__1 or G_WP_060720251__46__1

12. SO2 transport via diffusion (periplasm)
   Sulfur dioxide [periplasm] <-> Sulfur dioxide [cytoplasm]
   Genes: none (spontaneous)

13. Sulfate transport in via proton symport (periplasm to cytoplasm)
   H+ [periplasm] + Sulfate [periplasm] -> H+ [cytoplasm] + Sulfate [cytoplasm]

14. Calcium / sodium antiporter (1:1)
   Sodium [periplasm] + Calcium [cytoplasm] <-> Calcium [periplasm] + Sodium [cytoplasm]

15. Chloride transport out via proton antiport (2:1) (periplasm)
   H+ [cytoplasm] + 2 Chloride [periplasm] -> H+ [periplasm] + 2 Chloride [cytoplasm]
   Genes: G_WP_049052299__46__1

16. Magnesium (Mg+2) transport in/out via proton antiport (periplasm)
   2 H+ [cytoplasm] + Magnesium [periplasm] <-> 2 H+ [periplasm] + Magnesium [cytoplasm]

17. Dicitrate Fe(III) binding (spontaneous)
   2 Citrate + Iron (Fe3+) -> Fe(III)dicitrate  (extracellular)
   Genes: none (spontaneous)

18. Phosphate reversible transport via symport (periplasm)
   H+ [periplasm] + Phosphate [periplasm] -> H+ [cytoplasm] + Phosphate [cytoplasm]
   Genes: I6I48_RS30130

19. Chloride ion transport in via diffusion (periplasm)
   Chloride [periplasm] -> Chloride [cytoplasm]
   Genes: G_WP_049052299__46__1

20. Thiosulfate transport via ABC system (periplasm), EC 3.6.3.25
   ATP [cytoplasm] + H2O [cytoplasm] + Thiosulfate [periplasm] -> H+ [cytoplasm] + ADP [cytoplasm] + Phosphate [cytoplasm] + Thiosulfate [cytoplasm]
   Genes: G_WP_060721091__46__1

21. Sulfate transport via ABC system (periplasm), EC 3.6.3.25
   ATP [cytoplasm] + H2O [cytoplasm] + Sulfate [periplasm] -> H+ [cytoplasm] + ADP [cytoplasm] + Phosphate [cytoplasm] + Sulfate [cytoplasm]
   Genes: G_WP_060721091__46__1

22. Phosphate transport via ABC system (uptake, periplasm), EC 3.6.3.27
   ATP [cytoplasm] + H2O [cytoplasm] + Phosphate [periplasm] -> H+ [cytoplasm] + ADP [cytoplasm] + 2 Phosphate [cytoplasm]
   Genes: pstA and pstS and pstC and pstB

23. Cyanide sulfurtransferase (periplasmic), EC 2.8.1.1
   Hydrogen cyanide + Thiosulfate -> Thiocyanate + H+ + Sulfite  (periplasm)
   Genes: G_WP_060721084__46__1 or I6I48_RS21180

24. 23dhbsz3 Fe III transport via ABC system periplasm
   ATP [cytoplasm] + H2O [cytoplasm] + 2-3-dihydroxybenzoylserine trimer-Fe-III [periplasm] -> H+ [cytoplasm] + ADP [cytoplasm] + Phosphate [cytoplasm] + 2-3-dihydroxybenzoylserine trimer-Fe-III [cytoplasm]
   Genes: I6I48_RS30800 and G_WP_054505906__46__1 and G_WP_060720231__46__1 and I6I48_RS21050

25. Fe(III)-(2,3-dihydroxybenzoylserine)3 reductase via NADPH
   NADPH + 2 2-3-dihydroxybenzoylserine trimer-Fe-III -> 3 H+ + 2 Fe2+ + NADP+ + 2 2-3-dihydroxybenzoylserine trimer  (cytoplasm)
   Genes: I6I48_RS01665

26. Iron (Fe+2) transport out via proton antiport (periplasm)
   H+ [periplasm] + Fe2+ [cytoplasm] -> Fe2+ [periplasm] + H+ [cytoplasm]
   Genes: G_WP_060720282__46__1

27. Ferroxidase, EC 1.16.3.1
   4 Fe2+ + 4 H+ + O2 -> 2 H2O + 4 Iron (Fe3+)  (periplasm)
   Genes: bfr

28. Iron (III) transport via ABC system (periplasm to cytoplasm), EC 3.6.3.30
   ATP [cytoplasm] + H2O [cytoplasm] + Iron (Fe3+) [periplasm] -> H+ [cytoplasm] + ADP [cytoplasm] + Phosphate [cytoplasm] + Iron (Fe3+) [cytoplasm]

29. Iron (+2) transport in via permease (no H+)
   Fe2+ [periplasm] -> Fe2+ [cytoplasm]
   Genes: G_WP_020926284__46__1

30. Iron (II) transport in via proton symport (periplasm)
   Fe2+ [periplasm] + H+ [periplasm] -> H+ [cytoplasm] + Fe2+ [cytoplasm]
   Genes: G_WP_060720637__46__1

31. Ferrichrome transport via ABC system (periplasm), EC 3.6.3.34
   ATP [cytoplasm] + Ferrichrome [periplasm] + H2O [cytoplasm] -> H+ [cytoplasm] + ADP [cytoplasm] + Phosphate [cytoplasm] + Ferrichrome [cytoplasm]
   Genes: I6I48_RS30800 and G_WP_054505906__46__1 and G_WP_060720231__46__1

32. Iron transport from ferric-dicitrate via ABC system (periplasm)
   ATP [cytoplasm] + H2O [cytoplasm] + Fe(III)dicitrate [periplasm] -> H+ [cytoplasm] + ADP [cytoplasm] + Phosphate [cytoplasm] + Iron (Fe3+) [cytoplasm] + 2 Citrate [cytoplasm]
   Genes: G_WP_054505906__46__1 and I6I48_RS30800

33. Ferric-dicitrate transport via ABC system (periplasm)
   ATP [cytoplasm] + H2O [cytoplasm] + Fe(III)hydroxamate [periplasm] -> H+ [cytoplasm] + ADP [cytoplasm] + Phosphate [cytoplasm] + Fe(III)hydroxamate [cytoplasm]
   Genes: I6I48_RS30800 and G_WP_054505906__46__1

34. Fe-enterobactin transport via ABC system (periplasm), EC 3.6.3.34
   ATP [cytoplasm] + H2O [cytoplasm] + Fe-enterobactin [periplasm] -> H+ [cytoplasm] + ADP [cytoplasm] + Phosphate [cytoplasm] + Fe-enterobactin [cytoplasm]
   Genes: (I6I48_RS30800 and G_WP_054505906__46__1 and G_WP_060720231__46__1) or I6I48_RS21050

35. Fe-enterobactin reduction via nadph
   NADPH + 2 Fe-enterobactin -> H+ + 2 Fe2+ + NADP+ + 2 Enterochelin  (cytoplasm)
   Genes: I6I48_RS01665

36. Sodium transport out via proton antiport (cytoplasm to periplasm)
   H+ [periplasm] + Sodium [cytoplasm] -> H+ [cytoplasm] + Sodium [periplasm]
   Genes: I6I48_RS26710

37. Calcium (Ca+2) transport out via proton antiport (periplasm)
   H+ [periplasm] + Calcium [cytoplasm] -> Calcium [periplasm] + H+ [cytoplasm]
   Genes: I6I48_RS26710

38. Selenatenate transport via ABC system (periplasm)
   ATP [cytoplasm] + Selenate [periplasm] + H2O [cytoplasm] -> H+ [cytoplasm] + ADP [cytoplasm] + Phosphate [cytoplasm] + Selenate [cytoplasm]
   Genes: I6I48_RS20875 or I6I48_RS20870

39. Mercury (Hg+2) ABC transporter (periplasm)
   Mercury charged 2 [cytoplasm] + ATP [cytoplasm] + H2O [cytoplasm] -> H+ [cytoplasm] + ADP [cytoplasm] + Phosphate [cytoplasm] + Mercury charged 2 [periplasm]
   Genes: G_WP_053523519__46__1

40. Copper (Cu +1) ABC transporter (periplasm), EC 3.6.3.54
   ATP [cytoplasm] + H2O [cytoplasm] + Cu+ [cytoplasm] -> H+ [cytoplasm] + ADP [cytoplasm] + Phosphate [cytoplasm] + Cu+ [periplasm]
   Genes: G_WP_053523519__46__1

41. Magnesium (+2) transport in via diffusion
   Magnesium [periplasm] -> Magnesium [cytoplasm]
   Genes: mgtE

42. Enterochelin transport (secretion periplasm)
   H+ [periplasm] + Enterochelin [periplasm] -> H+ [cytoplasm] + Enterochelin [extracellular]
   Genes: G_WP_047993021__46__1

43. Enterobactin Fe(III) binding (spontaneous)
   Iron (Fe3+) + Enterochelin -> Fe-enterobactin  (extracellular)
   Genes: none (spontaneous)

44. Phosphate export via facillated diffusion (periplasm)
   Phosphate [cytoplasm] -> Phosphate [periplasm]
   Genes: I6I48_RS13435

45. FMNH2-dependent monooxygenase, EC 1.14.14.5
   O2 + Isethionic acid + Reduced FMN -> H+ + Sulfite + H2O + FMN + Glycolaldehyde  (cytoplasm)
   Genes: G_WP_006387306__46__1

46. FMNH2-dependent monooxygenase (ethanesulfonate)
   O2 + Reduced FMN + Ethanesulfonate -> H+ + Sulfite + H2O + FMN + Acetaldehyde  (cytoplasm)
   Genes: G_WP_006387306__46__1

47. FMNH2-dependent monooxygenase (butanesulfonate), EC 1.14.14.5
   O2 + Butanesulfonate + Reduced FMN -> Butanal + H+ + Sulfite + H2O + FMN  (cytoplasm)
   Genes: G_WP_006387306__46__1

48. FMNH2-dependent monooxygenase (sulfoacetate)
   O2 + Sulfoacetate + Reduced FMN -> H+ + Sulfite + Glyoxylate + H2O + FMN  (cytoplasm)
   Genes: G_WP_006387306__46__1

49. FMNH2-dependent monooxygenase (methanesulfonate), EC 1.14.14.34, 1.14.14.5
   O2 + Reduced FMN + Methanesulfonate -> H+ + Formaldehyde + Sulfite + H2O + FMN  (cytoplasm)
   Genes: G_WP_006387306__46__1

50. Sodium proton antiporter (H:NA is 2) (periplasm)
   2 H+ [periplasm] + Sodium [cytoplasm] -> 2 H+ [cytoplasm] + Sodium [periplasm]
   Genes: nhaA

51. Ferric-dicitrate reductase via nadph
   2 Fe(III)dicitrate + NADPH -> H+ + 2 Fe2+ + NADP+ + 4 Citrate  (cytoplasm)
   Genes: I6I48_RS01665

52. Aminoalkylphosphonate N-acetyltransferase
   Acetyl-CoA + Aminomethylphosphonate -> 2-N-acetamidomethylphosphonate + CoA  (cytoplasm)
   Genes: G_WP_060720127__46__1

53. Magnesium (Mg+2) ABC transporter (ubtake, periplasm), EC 3.6.3.2
   ATP [cytoplasm] + Magnesium [periplasm] + H2O [cytoplasm] -> H+ [cytoplasm] + Magnesium [cytoplasm] + ADP [cytoplasm] + Phosphate [cytoplasm]
   Genes: G_WP_060721168__46__1

54. Molybdate transport via ABC system (periplasm), EC 3.6.3.29
   ATP [cytoplasm] + Molybdate [periplasm] + H2O [cytoplasm] -> H+ [cytoplasm] + ADP [cytoplasm] + Phosphate [cytoplasm] + Molybdate [cytoplasm]
   Genes: G_WP_006384831__46__1 and modB and I6I48_RS28710

55. Tungstate transport via ABC system (periplasm), EC 3.6.3.55
   ATP [cytoplasm] + Tungstate [periplasm] + H2O [cytoplasm] -> H+ [cytoplasm] + ADP [cytoplasm] + Phosphate [cytoplasm] + Tungstate [cytoplasm]
   Genes: G_WP_006384831__46__1 and modB and I6I48_RS28710

56. Mercury (Hg+2) transport out via proton antiport (periplasm)
   H+ [periplasm] + Mercury charged 2 [cytoplasm] -> H+ [cytoplasm] + Mercury charged 2 [periplasm]
   Genes: G_WP_060720282__46__1

57. Silver transport out via proton antiport
   H+ [extracellular] + Silver [cytoplasm] -> Silver [extracellular] + H+ [cytoplasm]
   Genes: I6I48_RS03210 and G_WP_060720824__46__1 and G_WP_054443116__46__1

58. Potassium transport in via proton symport (periplasm)
   H+ [periplasm] + Potassium [periplasm] -> H+ [cytoplasm] + Potassium [cytoplasm]
   Genes: I6I48_RS02390 or trkA

59. Potassium transport out via proton antiport (periplasm)
   H+ [periplasm] + Potassium [cytoplasm] -> H+ [cytoplasm] + Potassium [periplasm]
   Genes: I6I48_RS26710 or G_WP_223308593__46__1

60. Potassium ABC transporter (periplasm), EC 3.6.3.10, 3.6.3.12
   ATP [cytoplasm] + H2O [cytoplasm] + Potassium [periplasm] -> H+ [cytoplasm] + ADP [cytoplasm] + Phosphate [cytoplasm] + Potassium [cytoplasm]
   Genes: G_WP_060721156__46__1 and G_WP_054472877__46__1 and (G_WP_006389070__46__1 or G_WP_006389070__46__1)

61. Copper (Cu+2) ABC transporter (periplasm), EC 3.6.3.4
   ATP [cytoplasm] + Copper [cytoplasm] + H2O [cytoplasm] -> Copper [periplasm] + H+ [cytoplasm] + ADP [cytoplasm] + Phosphate [cytoplasm]
   Genes: G_WP_053523519__46__1 or G_WP_060721465__46__1 or G_WP_060721605__46__1 or I6I48_RS28585

62. Copper transport in via permease (no H+)
   Copper [periplasm] -> Copper [cytoplasm]
   Genes: G_WP_020926284__46__1

63. Cadmium (Cd+2) ABC transporter (periplasm), EC 3.6.3.46, 3.6.3.3
   Cadmium [cytoplasm] + ATP [cytoplasm] + H2O [cytoplasm] -> H+ [cytoplasm] + Cadmium [periplasm] + ADP [cytoplasm] + Phosphate [cytoplasm]
   Genes: G_WP_060721465__46__1 or G_WP_053523519__46__1

64. Cadmium (+2) transport in via permease (no H+)
   Cadmium [periplasm] -> Cadmium [cytoplasm]
   Genes: G_WP_020926284__46__1

65. Cadmium (Cd+2) transport out via proton antiport (periplasm)
   Cadmium [cytoplasm] + H+ [periplasm] -> H+ [cytoplasm] + Cadmium [periplasm]
   Genes: G_WP_020924599__46__1

66. Zinc transport in via permease (no H+)
   Zinc [periplasm] -> Zinc [cytoplasm]
   Genes: G_WP_020926284__46__1

67. Zinc (Zn+2) transport out via proton antiport (periplasm)
   H+ [periplasm] + Zinc [cytoplasm] -> H+ [cytoplasm] + Zinc [periplasm]
   Genes: G_WP_020924599__46__1

68. Zinc (Zn+2) transport via ABC system (periplasm), EC 3.6.3.5
   Zinc [periplasm] + ATP [cytoplasm] + H2O [cytoplasm] -> H+ [cytoplasm] + ADP [cytoplasm] + Phosphate [cytoplasm] + Zinc [cytoplasm]
   Genes: I6I48_RS03175 and G_WP_081089630__46__1 and I6I48_RS03180

69. Zinc (Zn+2) ABC transporter, efflux (periplasm), EC 3.6.3.5
   Zinc [cytoplasm] + ATP [cytoplasm] + H2O [cytoplasm] -> H+ [cytoplasm] + ADP [cytoplasm] + Phosphate [cytoplasm] + Zinc [periplasm]
   Genes: G_WP_053523519__46__1

70. Nickel (+2) transport in via permease (no H+)
   Nickel [periplasm] -> Nickel [cytoplasm]
   Genes: G_WP_060721625__46__1

71. Nickle (Ni+2) transport out via proton antiport (periplasm)
   Nickel [cytoplasm] + H+ [periplasm] -> H+ [cytoplasm] + Nickel [periplasm]
   Genes: G_WP_060720282__46__1 or G_WP_020924599__46__1

72. Nickel transport via ABC system (uptake, periplasm), EC 3.6.3.24
   ATP [cytoplasm] + Nickel [periplasm] + H2O [cytoplasm] -> H+ [cytoplasm] + Nickel [cytoplasm] + ADP [cytoplasm] + Phosphate [cytoplasm]
   Genes: G_WP_060721168__46__1

73. Nickle (Ni+2) ABC transporter (periplasm), EC 3.6.3.24
   Nickel [cytoplasm] + ATP [cytoplasm] + H2O [cytoplasm] -> H+ [cytoplasm] + ADP [cytoplasm] + Phosphate [cytoplasm] + Nickel [periplasm]
   Genes: G_WP_053523519__46__1

74. Cobalt transport in via permease (no H+)
   Co2+ [periplasm] -> Co2+ [cytoplasm]
   Genes: G_WP_060721625__46__1

75. Cobalt (Co+2) transport out via proton antiport (periplasm)
   H+ [periplasm] + Co2+ [cytoplasm] -> H+ [cytoplasm] + Co2+ [periplasm]
   Genes: G_WP_020924599__46__1

76. Cobalt (Co+2) ABC transporter (periplasm)
   ATP [cytoplasm] + Co2+ [cytoplasm] + H2O [cytoplasm] -> H+ [cytoplasm] + ADP [cytoplasm] + Phosphate [cytoplasm] + Co2+ [periplasm]
   Genes: G_WP_053523519__46__1

77. Manganese transport in via permease (no H+)
   Manganese [periplasm] -> Manganese [cytoplasm]
   Genes: G_WP_020926284__46__1

78. Manganese (Mn+2) transport out via proton antiport (periplasm)
   Manganese [cytoplasm] + H+ [periplasm] -> H+ [cytoplasm] + Manganese [periplasm]
   Genes: G_WP_020924599__46__1

Genes: I6I48_RS02390, trkA, bfr, amt, G_WP_054484322__46__1, G_WP_060720251__46__1, G_WP_053523519__46__1, G_WP_060721465__46__1, G_WP_060721605__46__1, I6I48_RS28585, I6I48_RS26710, G_WP_223308593__46__1, G_WP_020926284__46__1, G_WP_060721625__46__1, G_WP_049052299__46__1, I6I48_RS30130, G_WP_060721091__46__1, pstA, pstS, pstC, pstB, G_WP_060721084__46__1, I6I48_RS21180, G_WP_060720637__46__1, I6I48_RS30800, G_WP_054505906__46__1, G_WP_060720231__46__1, I6I48_RS21050, G_WP_020924599__46__1, G_WP_060720282__46__1, I6I48_RS20875, I6I48_RS20870, G_WP_060721156__46__1, G_WP_054472877__46__1, G_WP_006389070__46__1, mgtE, G_WP_047993021__46__1, I6I48_RS13435, I6I48_RS03175, G_WP_081089630__46__1, I6I48_RS03180, G_WP_006387306__46__1, nhaA, I6I48_RS01665, G_WP_060720127__46__1, G_WP_060721168__46__1, G_WP_006384831__46__1, modB, I6I48_RS28710, I6I48_RS03210, G_WP_060720824__46__1, G_WP_054443116__46__1